Glycolysis and Gluconeogenesis in Paramagnetospirillum magneticum
Subsystem of Magnetospirillum_magneticum_AMB-1_SEED_model (yw595/SEED), a genome-scale metabolic model of Paramagnetospirillum magneticum. It holds 6 reactions and 7 genes.

1. 2-Phospho-D-glycerate 2,3-phosphomutase, EC 5.4.2.4
   2-Phospho-D-glycerate <-> 3-Phosphoglycerate  (cytosol)
   Genes: peg.304

2. ATP:3-phospho-D-glycerate 1-phosphotransferase, EC 2.7.2.3
   ATP + H+ + 3-Phosphoglycerate <-> ADP + 1,3-Bisphospho-D-glycerate  (cytosol)
   Genes: peg.480

3. D-Glyceraldehyde-3-phosphate:NAD+ oxidoreductase(phosphorylating), EC 1.2.1.13
   NAD + Phosphate + Glyceraldehyde3-phosphate <-> NADH + 1,3-Bisphospho-D-glycerate  (cytosol)
   Genes: peg.479

4. D-Glyceraldehyde-3-phosphate:NADP+ oxidoreductase(phosphorylating), EC 1.2.1.12
   NADPH + 1,3-Bisphospho-D-glycerate -> NADP + Phosphate + Glyceraldehyde3-phosphate  (cytosol)
   Genes: peg.479

5. 2-Phospho-D-glycerate hydro-lyase, EC 4.2.1.11
   2-Phospho-D-glycerate <-> H2O + Phosphoenolpyruvate  (cytosol)
   Genes: peg.1600

6. D-Fructose-1,6-bisphosphate 1-phosphohydrolase, EC 3.1.3.11
   H2O + D-fructose-1,6-bisphosphate -> Phosphate + H+ + D-fructose-6-phosphate  (cytosol)
   Genes: (peg.1233) or (peg.2358) or (peg.3340)

Genes: peg.479, peg.304, peg.1600, peg.480, peg.1233, peg.2358, peg.3340